modelKMX_HSA (edkerk/pcSecYeastSpecies): Transport (part 41 of 101)
Organism: an organism or community that the file does not name
21474 reactions and 269 genes.
The model file names no subsystems; reactions are grouped by the subsystem or pathway that their identifiers have in BiGG, VMH, KEGG or MetaCyc, so a group may be only a fragment of its pathway.

- KLMA 50274 folding [mitochondrion] → r 1573 6 rvs complex [cytoplasm]. r_1573_6_rvs_complex_formation, no gene assigned.
- KLMA_20691_folding [endoplasmic reticulum] → r 1580 1 fwd complex [cytoplasm]. r_1580_1_fwd_complex_formation, no gene assigned.
- KLMA_20691_folding [endoplasmic reticulum] → r 1580 1 rvs complex [cytoplasm]. r_1580_1_rvs_complex_formation, no gene assigned.
- KLMA 10712 folding [mitochondrion] → r 1580 6 fwd complex [cytoplasm]. r_1580_6_fwd_complex_formation, no gene assigned.
- KLMA 10712 folding [mitochondrion] → r 1580 6 rvs complex [cytoplasm]. r_1580_6_rvs_complex_formation, no gene assigned.
- KLMA 50274 folding [mitochondrion] → r 1580 7 fwd complex [cytoplasm]. r_1580_7_fwd_complex_formation, no gene assigned.
- KLMA 50274 folding [mitochondrion] → r 1580 7 rvs complex [cytoplasm]. r_1580_7_rvs_complex_formation, no gene assigned.
- KLMA 30224 folding [nucleus] → r 1591 3 fwd complex [cytoplasm]. r_1591_3_fwd_complex_formation, no gene assigned.
- KLMA 30224 folding [nucleus] → r 1591 3 rvs complex [cytoplasm]. r_1591_3_rvs_complex_formation, no gene assigned.
- KLMA 50469 folding [mitochondrion] → r 1591 4 fwd complex [cytoplasm]. r_1591_4_fwd_complex_formation, no gene assigned.
- KLMA 50469 folding [mitochondrion] → r 1591 4 rvs complex [cytoplasm]. r_1591_4_rvs_complex_formation, no gene assigned.
- KLMA_20691_folding [endoplasmic reticulum] → r 1608 1 fwd complex [cytoplasm]. r_1608_1_fwd_complex_formation, no gene assigned.
- KLMA_20691_folding [endoplasmic reticulum] → r 1608 1 rvs complex [cytoplasm]. r_1608_1_rvs_complex_formation, no gene assigned.
- KLMA 10712 folding [mitochondrion] → r 1608 8 fwd complex [cytoplasm]. r_1608_8_fwd_complex_formation, no gene assigned.
- KLMA 10712 folding [mitochondrion] → r 1608 8 rvs complex [cytoplasm]. r_1608_8_rvs_complex_formation, no gene assigned.
- KLMA 50274 folding [mitochondrion] → r 1608 9 fwd complex [cytoplasm]. r_1608_9_fwd_complex_formation, no gene assigned.
- KLMA 50274 folding [mitochondrion] → r 1608 9 rvs complex [cytoplasm]. r_1608_9_rvs_complex_formation, no gene assigned.
- KLMA_20691_folding [endoplasmic reticulum] → r 1610 1 fwd complex [cytoplasm]. r_1610_1_fwd_complex_formation, no gene assigned.
- KLMA_20691_folding [endoplasmic reticulum] → r 1610 1 rvs complex [cytoplasm]. r_1610_1_rvs_complex_formation, no gene assigned.
- KLMA 10712 folding [mitochondrion] → r 1610 6 fwd complex [cytoplasm]. r_1610_6_fwd_complex_formation, no gene assigned.
- KLMA 10712 folding [mitochondrion] → r 1610 6 rvs complex [cytoplasm]. r_1610_6_rvs_complex_formation, no gene assigned.
- KLMA 50274 folding [mitochondrion] → r 1610 7 fwd complex [cytoplasm]. r_1610_7_fwd_complex_formation, no gene assigned.
- KLMA 50274 folding [mitochondrion] → r 1610 7 rvs complex [cytoplasm]. r_1610_7_rvs_complex_formation, no gene assigned.
- KLMA_20691_folding [endoplasmic reticulum] → r 1624 1 fwd complex [cytoplasm]. r_1624_1_fwd_complex_formation, no gene assigned.
- KLMA_20691_folding [endoplasmic reticulum] → r 1624 1 rvs complex [cytoplasm]. r_1624_1_rvs_complex_formation, no gene assigned.
- KLMA 10712 folding [mitochondrion] → r 1624 5 fwd complex [cytoplasm]. r_1624_5_fwd_complex_formation, no gene assigned.
- KLMA 10712 folding [mitochondrion] → r 1624 5 rvs complex [cytoplasm]. r_1624_5_rvs_complex_formation, no gene assigned.
- KLMA 50274 folding [mitochondrion] → r 1624 6 fwd complex [cytoplasm]. r_1624_6_fwd_complex_formation, no gene assigned.
- KLMA 50274 folding [mitochondrion] → r 1624 6 rvs complex [cytoplasm]. r_1624_6_rvs_complex_formation, no gene assigned.
- KLMA 10712 folding [mitochondrion] → r 1631 11 fwd complex [cytoplasm]. r_1631_11_fwd_complex_formation, no gene assigned.
- KLMA 10712 folding [mitochondrion] → r 1631 11 rvs complex [cytoplasm]. r_1631_11_rvs_complex_formation, no gene assigned.
- KLMA 50274 folding [mitochondrion] → r 1631 12 fwd complex [cytoplasm]. r_1631_12_fwd_complex_formation, no gene assigned.
- KLMA 50274 folding [mitochondrion] → r 1631 12 rvs complex [cytoplasm]. r_1631_12_rvs_complex_formation, no gene assigned.
- KLMA_70045_folding [endoplasmic reticulum] → r 1631 4 fwd complex [cytoplasm]. r_1631_4_fwd_complex_formation, no gene assigned.
- KLMA_70045_folding [endoplasmic reticulum] → r 1631 4 rvs complex [cytoplasm]. r_1631_4_rvs_complex_formation, no gene assigned.
- KLMA_20691_folding [endoplasmic reticulum] → r 1631 7 fwd complex [cytoplasm]. r_1631_7_fwd_complex_formation, no gene assigned.
- KLMA_20691_folding [endoplasmic reticulum] → r 1631 7 rvs complex [cytoplasm]. r_1631_7_rvs_complex_formation, no gene assigned.
- KLMA_20691_folding [endoplasmic reticulum] → r 1639 1 fwd complex [cytoplasm]. r_1639_1_fwd_complex_formation, no gene assigned.
- KLMA_20691_folding [endoplasmic reticulum] → r 1639 1 rvs complex [cytoplasm]. r_1639_1_rvs_complex_formation, no gene assigned.
- KLMA 10712 folding [mitochondrion] → r 1639 6 fwd complex [cytoplasm]. r_1639_6_fwd_complex_formation, no gene assigned.
- KLMA 10712 folding [mitochondrion] → r 1639 6 rvs complex [cytoplasm]. r_1639_6_rvs_complex_formation, no gene assigned.
- KLMA 50274 folding [mitochondrion] → r 1639 7 fwd complex [cytoplasm]. r_1639_7_fwd_complex_formation, no gene assigned.
- KLMA 50274 folding [mitochondrion] → r 1639 7 rvs complex [cytoplasm]. r_1639_7_rvs_complex_formation, no gene assigned.
- KLMA_20691_folding [endoplasmic reticulum] → r 1646 1 fwd complex [cytoplasm]. r_1646_1_fwd_complex_formation, no gene assigned.
- KLMA_20691_folding [endoplasmic reticulum] → r 1646 1 rvs complex [cytoplasm]. r_1646_1_rvs_complex_formation, no gene assigned.
- KLMA 10712 folding [mitochondrion] → r 1646 6 fwd complex [cytoplasm]. r_1646_6_fwd_complex_formation, no gene assigned.
- KLMA 10712 folding [mitochondrion] → r 1646 6 rvs complex [cytoplasm]. r_1646_6_rvs_complex_formation, no gene assigned.
- KLMA 50274 folding [mitochondrion] → r 1646 7 fwd complex [cytoplasm]. r_1646_7_fwd_complex_formation, no gene assigned.
- KLMA 50274 folding [mitochondrion] → r 1646 7 rvs complex [cytoplasm]. r_1646_7_rvs_complex_formation, no gene assigned.
- KLMA_20691_folding [endoplasmic reticulum] → r 1653 1 fwd complex [cytoplasm]. r_1653_1_fwd_complex_formation, no gene assigned.
- KLMA_20691_folding [endoplasmic reticulum] → r 1653 1 rvs complex [cytoplasm]. r_1653_1_rvs_complex_formation, no gene assigned.
- KLMA 10712 folding [mitochondrion] → r 1653 6 fwd complex [cytoplasm]. r_1653_6_fwd_complex_formation, no gene assigned.
- KLMA 10712 folding [mitochondrion] → r 1653 6 rvs complex [cytoplasm]. r_1653_6_rvs_complex_formation, no gene assigned.
- KLMA 50274 folding [mitochondrion] → r 1653 7 fwd complex [cytoplasm]. r_1653_7_fwd_complex_formation, no gene assigned.
- KLMA 50274 folding [mitochondrion] → r 1653 7 rvs complex [cytoplasm]. r_1653_7_rvs_complex_formation, no gene assigned.
- KLMA_20691_folding [endoplasmic reticulum] → r 1668 1 fwd complex [cytoplasm]. r_1668_1_fwd_complex_formation, no gene assigned.
- KLMA_20691_folding [endoplasmic reticulum] → r 1668 1 rvs complex [cytoplasm]. r_1668_1_rvs_complex_formation, no gene assigned.
- KLMA 10712 folding [mitochondrion] → r 1668 7 fwd complex [cytoplasm]. r_1668_7_fwd_complex_formation, no gene assigned.
- KLMA 10712 folding [mitochondrion] → r 1668 7 rvs complex [cytoplasm]. r_1668_7_rvs_complex_formation, no gene assigned.
- KLMA 50274 folding [mitochondrion] → r 1668 8 fwd complex [cytoplasm]. r_1668_8_fwd_complex_formation, no gene assigned.
- KLMA 50274 folding [mitochondrion] → r 1668 8 rvs complex [cytoplasm]. r_1668_8_rvs_complex_formation, no gene assigned.
- KLMA_20691_folding [endoplasmic reticulum] → r 1673 1 fwd complex [cytoplasm]. r_1673_1_fwd_complex_formation, no gene assigned.
- KLMA_20691_folding [endoplasmic reticulum] → r 1673 1 rvs complex [cytoplasm]. r_1673_1_rvs_complex_formation, no gene assigned.
- KLMA 10712 folding [mitochondrion] → r 1673 5 fwd complex [cytoplasm]. r_1673_5_fwd_complex_formation, no gene assigned.
- KLMA 10712 folding [mitochondrion] → r 1673 5 rvs complex [cytoplasm]. r_1673_5_rvs_complex_formation, no gene assigned.
- KLMA 50274 folding [mitochondrion] → r 1673 6 fwd complex [cytoplasm]. r_1673_6_fwd_complex_formation, no gene assigned.
- KLMA 50274 folding [mitochondrion] → r 1673 6 rvs complex [cytoplasm]. r_1673_6_rvs_complex_formation, no gene assigned.
- KLMA_20691_folding [endoplasmic reticulum] → r 1678 1 fwd complex [cytoplasm]. r_1678_1_fwd_complex_formation, no gene assigned.
- KLMA_20691_folding [endoplasmic reticulum] → r 1678 1 rvs complex [cytoplasm]. r_1678_1_rvs_complex_formation, no gene assigned.
- KLMA 10712 folding [mitochondrion] → r 1678 6 fwd complex [cytoplasm]. r_1678_6_fwd_complex_formation, no gene assigned.
- KLMA 10712 folding [mitochondrion] → r 1678 6 rvs complex [cytoplasm]. r_1678_6_rvs_complex_formation, no gene assigned.
- KLMA 50274 folding [mitochondrion] → r 1678 7 fwd complex [cytoplasm]. r_1678_7_fwd_complex_formation, no gene assigned.
- KLMA 50274 folding [mitochondrion] → r 1678 7 rvs complex [cytoplasm]. r_1678_7_rvs_complex_formation, no gene assigned.
- KLMA_20691_folding [endoplasmic reticulum] → r 1687 1 fwd complex [cytoplasm]. r_1687_1_fwd_complex_formation, no gene assigned.
- KLMA_20691_folding [endoplasmic reticulum] → r 1687 1 rvs complex [cytoplasm]. r_1687_1_rvs_complex_formation, no gene assigned.
- KLMA 10712 folding [mitochondrion] → r 1687 6 fwd complex [cytoplasm]. r_1687_6_fwd_complex_formation, no gene assigned.
- KLMA 10712 folding [mitochondrion] → r 1687 6 rvs complex [cytoplasm]. r_1687_6_rvs_complex_formation, no gene assigned.
- KLMA 50274 folding [mitochondrion] → r 1687 7 fwd complex [cytoplasm]. r_1687_7_fwd_complex_formation, no gene assigned.
- KLMA 50274 folding [mitochondrion] → r 1687 7 rvs complex [cytoplasm]. r_1687_7_rvs_complex_formation, no gene assigned.
- KLMA_20691_folding [endoplasmic reticulum] → r 1695 1 fwd complex [cytoplasm]. r_1695_1_fwd_complex_formation, no gene assigned.
- KLMA_20691_folding [endoplasmic reticulum] → r 1695 1 rvs complex [cytoplasm]. r_1695_1_rvs_complex_formation, no gene assigned.
- KLMA 10712 folding [mitochondrion] → r 1695 5 fwd complex [cytoplasm]. r_1695_5_fwd_complex_formation, no gene assigned.
- KLMA 10712 folding [mitochondrion] → r 1695 5 rvs complex [cytoplasm]. r_1695_5_rvs_complex_formation, no gene assigned.
- KLMA 50274 folding [mitochondrion] → r 1695 6 fwd complex [cytoplasm]. r_1695_6_fwd_complex_formation, no gene assigned.
- KLMA 50274 folding [mitochondrion] → r 1695 6 rvs complex [cytoplasm]. r_1695_6_rvs_complex_formation, no gene assigned.
- KLMA_20691_folding [endoplasmic reticulum] → r 1700 1 fwd complex [cytoplasm]. r_1700_1_fwd_complex_formation, no gene assigned.
- KLMA_20691_folding [endoplasmic reticulum] → r 1700 1 rvs complex [cytoplasm]. r_1700_1_rvs_complex_formation, no gene assigned.
- KLMA 10712 folding [mitochondrion] → r 1700 7 fwd complex [cytoplasm]. r_1700_7_fwd_complex_formation, no gene assigned.
- KLMA 10712 folding [mitochondrion] → r 1700 7 rvs complex [cytoplasm]. r_1700_7_rvs_complex_formation, no gene assigned.
- KLMA 50274 folding [mitochondrion] → r 1700 8 fwd complex [cytoplasm]. r_1700_8_fwd_complex_formation, no gene assigned.
- KLMA 50274 folding [mitochondrion] → r 1700 8 rvs complex [cytoplasm]. r_1700_8_rvs_complex_formation, no gene assigned.
- KLMA_20691_folding [endoplasmic reticulum] → r 1702 1 fwd complex [cytoplasm]. r_1702_1_fwd_complex_formation, no gene assigned.
- KLMA_20691_folding [endoplasmic reticulum] → r 1702 1 rvs complex [cytoplasm]. r_1702_1_rvs_complex_formation, no gene assigned.
- KLMA 10712 folding [mitochondrion] → r 1702 6 fwd complex [cytoplasm]. r_1702_6_fwd_complex_formation, no gene assigned.
- KLMA 10712 folding [mitochondrion] → r 1702 6 rvs complex [cytoplasm]. r_1702_6_rvs_complex_formation, no gene assigned.
- KLMA 50274 folding [mitochondrion] → r 1702 7 fwd complex [cytoplasm]. r_1702_7_fwd_complex_formation, no gene assigned.
- KLMA 50274 folding [mitochondrion] → r 1702 7 rvs complex [cytoplasm]. r_1702_7_rvs_complex_formation, no gene assigned.
- KLMA 30672 folding [vacuole] → r 1705 2 fwd complex [cytoplasm]. r_1705_2_fwd_complex_formation, no gene assigned.
- KLMA 30672 folding [vacuole] → r 1705 2 rvs complex [cytoplasm]. r_1705_2_rvs_complex_formation, no gene assigned.
- KLMA_20691_folding [endoplasmic reticulum] → r 1706 1 fwd complex [cytoplasm]. r_1706_1_fwd_complex_formation, no gene assigned.
- KLMA_20691_folding [endoplasmic reticulum] → r 1706 1 rvs complex [cytoplasm]. r_1706_1_rvs_complex_formation, no gene assigned.
- KLMA 10712 folding [mitochondrion] → r 1706 5 fwd complex [cytoplasm]. r_1706_5_fwd_complex_formation, no gene assigned.
- KLMA 10712 folding [mitochondrion] → r 1706 5 rvs complex [cytoplasm]. r_1706_5_rvs_complex_formation, no gene assigned.
- KLMA 50274 folding [mitochondrion] → r 1706 6 fwd complex [cytoplasm]. r_1706_6_fwd_complex_formation, no gene assigned.
- KLMA 50274 folding [mitochondrion] → r 1706 6 rvs complex [cytoplasm]. r_1706_6_rvs_complex_formation, no gene assigned.
- KLMA_20691_folding [endoplasmic reticulum] → r 1708 1 fwd complex [cytoplasm]. r_1708_1_fwd_complex_formation, no gene assigned.
- KLMA_20691_folding [endoplasmic reticulum] → r 1708 1 rvs complex [cytoplasm]. r_1708_1_rvs_complex_formation, no gene assigned.
- KLMA_20368_folding [endoplasmic reticulum] → r 1708 2 fwd complex [cytoplasm]. r_1708_2_fwd_complex_formation, no gene assigned.
- KLMA_20368_folding [endoplasmic reticulum] → r 1708 2 rvs complex [cytoplasm]. r_1708_2_rvs_complex_formation, no gene assigned.
- KLMA_10598_folding [endoplasmic reticulum] → r 1708 4 fwd complex [cytoplasm]. r_1708_4_fwd_complex_formation, no gene assigned.
- KLMA_10598_folding [endoplasmic reticulum] → r 1708 4 rvs complex [cytoplasm]. r_1708_4_rvs_complex_formation, no gene assigned.
- KLMA 10712 folding [mitochondrion] → r 1708 8 fwd complex [cytoplasm]. r_1708_8_fwd_complex_formation, no gene assigned.
- KLMA 10712 folding [mitochondrion] → r 1708 8 rvs complex [cytoplasm]. r_1708_8_rvs_complex_formation, no gene assigned.
- KLMA 50274 folding [mitochondrion] → r 1708 9 fwd complex [cytoplasm]. r_1708_9_fwd_complex_formation, no gene assigned.
- KLMA 50274 folding [mitochondrion] → r 1708 9 rvs complex [cytoplasm]. r_1708_9_rvs_complex_formation, no gene assigned.
- KLMA_20691_folding [endoplasmic reticulum] → r 1719 1 fwd complex [cytoplasm]. r_1719_1_fwd_complex_formation, no gene assigned.
- KLMA_20691_folding [endoplasmic reticulum] → r 1719 1 rvs complex [cytoplasm]. r_1719_1_rvs_complex_formation, no gene assigned.
- KLMA 10712 folding [mitochondrion] → r 1719 6 fwd complex [cytoplasm]. r_1719_6_fwd_complex_formation, no gene assigned.
- KLMA 10712 folding [mitochondrion] → r 1719 6 rvs complex [cytoplasm]. r_1719_6_rvs_complex_formation, no gene assigned.
- KLMA 50274 folding [mitochondrion] → r 1719 7 fwd complex [cytoplasm]. r_1719_7_fwd_complex_formation, no gene assigned.
- KLMA 50274 folding [mitochondrion] → r 1719 7 rvs complex [cytoplasm]. r_1719_7_rvs_complex_formation, no gene assigned.
- H2O [cytoplasm] + KLMA 10005 translocate 3 [cytoplasm] → KLMA_10005 [endoplasmic reticulum] + KLMA_10005_sp [endoplasmic reticulum]. KLMA_10005 Signal peptidase, no gene assigned.
- KLMA_10005_sp [endoplasmic reticulum] → KLMA 10005 sp [cytoplasm]. KLMA_10005_export sp to cytosol, no gene assigned.
- 8 Ubiquitin for Transfer [cytoplasm] + KLMA_10005_GPI_G6_M9_misf_G5 [endoplasmic reticulum] → 8 Ubiquitin [cytoplasm] + KLMA 10005 GPI G6 M9 misf G6 [cytoplasm]. KLMA_10005_GPI_G6_M9_Survaliancecplx formation of misfoled protein_Yos9p_Hrd1p_Hrd3p, no gene assigned.
- KLMA 10005 GPI G6 M9 misf G6 [cytoplasm] → 4 N-acetyl-alpha-D-glucosamine 1-phosphate [cytoplasm] + 14 D-mannose [endoplasmic reticulum] + KLMA 10005 misfolding [cytoplasm]. KLMA 10005 GPI G6 M9 ERAD sec Dsk2p Rad23p Png1p Uba1p complex, no gene assigned.
- H2O [cytoplasm] + GTP [cytoplasm] + KLMA 10005 GPI G6 M8 GNG G4 mature[Golgi] [Golgi] → H+ [cytoplasm] + phosphate [cytoplasm] + GDP [cytoplasm] + KLMA_10005_folding [cell envelope]. KLMA 10005 GPI G6 M8 GNG G4 mature LDSV Arf1p Sec3p Sec5p Sec6p Sec8p Sec10p Sec15p Exo70p Exo84p Sec4p Chc1p Clc1p, no gene assigned.
- KLMA_10005_folding [cell envelope] → r 1318 9 complex [cytoplasm]. r_1318_9_complex_formation, no gene assigned.
- KLMA_10005_folding [cell envelope] → r 1319 9 fwd complex [cytoplasm]. r_1319_9_fwd_complex_formation, no gene assigned.
- KLMA_10005_folding [cell envelope] → r 1319 9 rvs complex [cytoplasm]. r_1319_9_rvs_complex_formation, no gene assigned.
- KLMA_10005_folding [cell envelope] → r 1327 9 complex [cytoplasm]. r_1327_9_complex_formation, no gene assigned.
- KLMA_10005_folding [cell envelope] → r 1330 9 complex [cytoplasm]. r_1330_9_complex_formation, no gene assigned.
- KLMA_10005_folding [cell envelope] → r 1332 4 complex [cytoplasm]. r_1332_4_complex_formation, no gene assigned.
- KLMA_10005_folding [cell envelope] → r 1342 9 complex [cytoplasm]. r_1342_9_complex_formation, no gene assigned.
- KLMA_10005_folding [cell envelope] → r 1345 4 complex [cytoplasm]. r_1345_4_complex_formation, no gene assigned.
- KLMA_10005_folding [cell envelope] → r 1354 9 complex [cytoplasm]. r_1354_9_complex_formation, no gene assigned.
- KLMA_10005_folding [cell envelope] → r 1356 7 complex [cytoplasm]. r_1356_7_complex_formation, no gene assigned.
- KLMA_10005_folding [cell envelope] → r 1357 10 complex [cytoplasm]. r_1357_10_complex_formation, no gene assigned.
- KLMA_10005_folding [cell envelope] → r 1361 9 complex [cytoplasm]. r_1361_9_complex_formation, no gene assigned.
- KLMA_10005_folding [cell envelope] → r 1363 10 complex [cytoplasm]. r_1363_10_complex_formation, no gene assigned.
- KLMA_10005_folding [cell envelope] → r 1364 9 complex [cytoplasm]. r_1364_9_complex_formation, no gene assigned.
- KLMA_10005_folding [cell envelope] → r 1365 9 complex [cytoplasm]. r_1365_9_complex_formation, no gene assigned.
- KLMA_10005_folding [cell envelope] → r 1367 10 complex [cytoplasm]. r_1367_10_complex_formation, no gene assigned.
- KLMA_10005_folding [cell envelope] → r 1368 7 complex [cytoplasm]. r_1368_7_complex_formation, no gene assigned.
- KLMA_10005_folding [cell envelope] → r 1369 9 complex [cytoplasm]. r_1369_9_complex_formation, no gene assigned.
- KLMA_10005_folding [cell envelope] → r 1371 9 complex [cytoplasm]. r_1371_9_complex_formation, no gene assigned.
- KLMA_10005_folding [cell envelope] → r 1373 9 complex [cytoplasm]. r_1373_9_complex_formation, no gene assigned.
- KLMA_10005_folding [cell envelope] → r 1374 9 complex [cytoplasm]. r_1374_9_complex_formation, no gene assigned.
- KLMA_10005_folding [cell envelope] → r 1375 9 complex [cytoplasm]. r_1375_9_complex_formation, no gene assigned.
- KLMA_10005_folding [cell envelope] → r 1376 9 complex [cytoplasm]. r_1376_9_complex_formation, no gene assigned.
- KLMA_10005_folding [cell envelope] → r 1377 10 complex [cytoplasm]. r_1377_10_complex_formation, no gene assigned.
- KLMA_10005_folding [cell envelope] → r 1378 10 complex [cytoplasm]. r_1378_10_complex_formation, no gene assigned.
- KLMA_10005_folding [cell envelope] → r 1379 9 complex [cytoplasm]. r_1379_9_complex_formation, no gene assigned.
- KLMA_10005_folding [cell envelope] → r 1394 1 fwd complex [cytoplasm]. r_1394_1_fwd_complex_formation, no gene assigned.
- KLMA_10005_folding [cell envelope] → r 1394 1 rvs complex [cytoplasm]. r_1394_1_rvs_complex_formation, no gene assigned.
- KLMA_10005_folding [cell envelope] → r 1401 9 complex [cytoplasm]. r_1401_9_complex_formation, no gene assigned.
- KLMA_10005_folding [cell envelope] → r 1402 9 complex [cytoplasm]. r_1402_9_complex_formation, no gene assigned.
- KLMA_10005_folding [cell envelope] → r 1403 9 complex [cytoplasm]. r_1403_9_complex_formation, no gene assigned.
- KLMA_10005_folding [cell envelope] → r 1559 9 complex [cytoplasm]. r_1559_9_complex_formation, no gene assigned.
- KLMA_10005_folding [cell envelope] → r 1560 9 complex [cytoplasm]. r_1560_9_complex_formation, no gene assigned.
- 15 ATP [cytoplasm] + 15 H2O [cytoplasm] + KLMA 10008 translocate 3 [cytoplasm] → 15 H+ [cytoplasm] + 15 ADP [cytoplasm] + 15 phosphate [cytoplasm] + KLMA_10008 [endoplasmic reticulum]. KLMA_10008_Post_translation_PSTA_sec_BIP_NEFS_complex, no gene assigned.
- 8 Ubiquitin for Transfer [cytoplasm] + KLMA_10008_misf_G5 [endoplasmic reticulum] → 8 Ubiquitin [cytoplasm] + KLMA 10008 misf G6 [cytoplasm]. KLMA_10008_Survaliancecplx formation of misfoled protein_Yos9p_Hrd1p_Hrd3p, no gene assigned.
- H2O [cytoplasm] + GTP [cytoplasm] + KLMA 10008 mature[Golgi] [Golgi] → H+ [cytoplasm] + phosphate [cytoplasm] + GDP [cytoplasm] + KLMA_10008_folding [cell envelope]. KLMA 10008 mature LDSV Arf1p Sec3p Sec5p Sec6p Sec8p Sec10p Sec15p Exo70p Exo84p Sec4p Chc1p Clc1p, no gene assigned.
- KLMA_10008_folding [cell envelope] → r 1414 2 fwd complex [cytoplasm]. r_1414_2_fwd_complex_formation, no gene assigned.
- KLMA_10008_folding [cell envelope] → r 1414 2 rvs complex [cytoplasm]. r_1414_2_rvs_complex_formation, no gene assigned.
- KLMA_10008_folding [cell envelope] → r 1415 3 fwd complex [cytoplasm]. r_1415_3_fwd_complex_formation, no gene assigned.
- KLMA_10008_folding [cell envelope] → r 1415 3 rvs complex [cytoplasm]. r_1415_3_rvs_complex_formation, no gene assigned.
- KLMA_10008_folding [cell envelope] → r 1435 3 fwd complex [cytoplasm]. r_1435_3_fwd_complex_formation, no gene assigned.
- KLMA_10008_folding [cell envelope] → r 1435 3 rvs complex [cytoplasm]. r_1435_3_rvs_complex_formation, no gene assigned.
- KLMA_10008_folding [cell envelope] → r 1436 3 fwd complex [cytoplasm]. r_1436_3_fwd_complex_formation, no gene assigned.
- KLMA_10008_folding [cell envelope] → r 1436 3 rvs complex [cytoplasm]. r_1436_3_rvs_complex_formation, no gene assigned.
- KLMA_10008_folding [cell envelope] → r 1441 3 fwd complex [cytoplasm]. r_1441_3_fwd_complex_formation, no gene assigned.
- KLMA_10008_folding [cell envelope] → r 1441 3 rvs complex [cytoplasm]. r_1441_3_rvs_complex_formation, no gene assigned.
- KLMA_10008_folding [cell envelope] → r 1447 2 fwd complex [cytoplasm]. r_1447_2_fwd_complex_formation, no gene assigned.
- KLMA_10008_folding [cell envelope] → r 1447 2 rvs complex [cytoplasm]. r_1447_2_rvs_complex_formation, no gene assigned.
- KLMA_10008_folding [cell envelope] → r 1459 3 fwd complex [cytoplasm]. r_1459_3_fwd_complex_formation, no gene assigned.
- KLMA_10008_folding [cell envelope] → r 1459 3 rvs complex [cytoplasm]. r_1459_3_rvs_complex_formation, no gene assigned.
- KLMA_10008_folding [cell envelope] → r 1460 4 fwd complex [cytoplasm]. r_1460_4_fwd_complex_formation, no gene assigned.
- KLMA_10008_folding [cell envelope] → r 1460 4 rvs complex [cytoplasm]. r_1460_4_rvs_complex_formation, no gene assigned.
- KLMA_10008_folding [cell envelope] → r 1471 3 fwd complex [cytoplasm]. r_1471_3_fwd_complex_formation, no gene assigned.
- KLMA_10008_folding [cell envelope] → r 1471 3 rvs complex [cytoplasm]. r_1471_3_rvs_complex_formation, no gene assigned.
- KLMA_10008_folding [cell envelope] → r 1472 3 fwd complex [cytoplasm]. r_1472_3_fwd_complex_formation, no gene assigned.
- KLMA_10008_folding [cell envelope] → r 1472 3 rvs complex [cytoplasm]. r_1472_3_rvs_complex_formation, no gene assigned.
- KLMA_10008_folding [cell envelope] → r 1479 3 fwd complex [cytoplasm]. r_1479_3_fwd_complex_formation, no gene assigned.
- KLMA_10008_folding [cell envelope] → r 1479 3 rvs complex [cytoplasm]. r_1479_3_rvs_complex_formation, no gene assigned.
- KLMA_10008_folding [cell envelope] → r 1489 3 complex [cytoplasm]. r_1489_3_complex_formation, no gene assigned.
- KLMA_10008_folding [cell envelope] → r 1490 4 fwd complex [cytoplasm]. r_1490_4_fwd_complex_formation, no gene assigned.
- KLMA_10008_folding [cell envelope] → r 1490 4 rvs complex [cytoplasm]. r_1490_4_rvs_complex_formation, no gene assigned.
- KLMA_10008_folding [cell envelope] → r 1492 2 fwd complex [cytoplasm]. r_1492_2_fwd_complex_formation, no gene assigned.
- KLMA_10008_folding [cell envelope] → r 1492 2 rvs complex [cytoplasm]. r_1492_2_rvs_complex_formation, no gene assigned.
- KLMA_10008_folding [cell envelope] → r 1493 3 fwd complex [cytoplasm]. r_1493_3_fwd_complex_formation, no gene assigned.
- KLMA_10008_folding [cell envelope] → r 1493 3 rvs complex [cytoplasm]. r_1493_3_rvs_complex_formation, no gene assigned.
- KLMA_10008_folding [cell envelope] → r 1494 3 fwd complex [cytoplasm]. r_1494_3_fwd_complex_formation, no gene assigned.
- KLMA_10008_folding [cell envelope] → r 1494 3 rvs complex [cytoplasm]. r_1494_3_rvs_complex_formation, no gene assigned.
- KLMA_10008_folding [cell envelope] → r 1584 2 fwd complex [cytoplasm]. r_1584_2_fwd_complex_formation, no gene assigned.
- KLMA_10008_folding [cell envelope] → r 1584 2 rvs complex [cytoplasm]. r_1584_2_rvs_complex_formation, no gene assigned.
- KLMA_10008_folding [cell envelope] → r 1643 2 fwd complex [cytoplasm]. r_1643_2_fwd_complex_formation, no gene assigned.
- KLMA_10008_folding [cell envelope] → r 1643 2 rvs complex [cytoplasm]. r_1643_2_rvs_complex_formation, no gene assigned.
- KLMA_10008_folding [cell envelope] → r 1644 2 fwd complex [cytoplasm]. r_1644_2_fwd_complex_formation, no gene assigned.
- KLMA_10008_folding [cell envelope] → r 1644 2 rvs complex [cytoplasm]. r_1644_2_rvs_complex_formation, no gene assigned.
- KLMA_10008_folding [cell envelope] → r 1658 2 fwd complex [cytoplasm]. r_1658_2_fwd_complex_formation, no gene assigned.
- KLMA_10008_folding [cell envelope] → r 1658 2 rvs complex [cytoplasm]. r_1658_2_rvs_complex_formation, no gene assigned.
- KLMA_10008_folding [cell envelope] → r 1661 2 fwd complex [cytoplasm]. r_1661_2_fwd_complex_formation, no gene assigned.
- KLMA_10008_folding [cell envelope] → r 1661 2 rvs complex [cytoplasm]. r_1661_2_rvs_complex_formation, no gene assigned.
- KLMA_10008_folding [cell envelope] → r 1666 2 fwd complex [cytoplasm]. r_1666_2_fwd_complex_formation, no gene assigned.
- KLMA_10008_folding [cell envelope] → r 1666 2 rvs complex [cytoplasm]. r_1666_2_rvs_complex_formation, no gene assigned.
- H2O [cytoplasm] + KLMA 10009 translocate 3 [cytoplasm] → KLMA_10009 [endoplasmic reticulum] + KLMA_10009_sp [endoplasmic reticulum]. KLMA_10009 Signal peptidase, no gene assigned.
- KLMA_10009_sp [endoplasmic reticulum] → KLMA 10009 sp [cytoplasm]. KLMA_10009_export sp to cytosol, no gene assigned.
- 8 Ubiquitin for Transfer [cytoplasm] + KLMA_10009_M9_misf_G5 [endoplasmic reticulum] → 8 Ubiquitin [cytoplasm] + KLMA 10009 M9 misf G6 [cytoplasm]. KLMA_10009_M9_Survaliancecplx formation of misfoled protein_Yos9p_Hrd1p_Hrd3p, no gene assigned.
- KLMA 10009 M9 misf G6 [cytoplasm] → 2 N-acetyl-alpha-D-glucosamine 1-phosphate [cytoplasm] + 7 D-mannose [endoplasmic reticulum] + KLMA 10009 misfolding [cytoplasm]. KLMA 10009 M9 ERAD sec Dsk2p Rad23p Png1p Uba1p complex, no gene assigned.
- H2O [cytoplasm] + GTP [cytoplasm] + KLMA 10009 M8 GNG G4 mature[Golgi] [Golgi] → H+ [cytoplasm] + phosphate [cytoplasm] + GDP [cytoplasm] + KLMA_10009_folding [cell envelope]. KLMA 10009 M8 GNG G4 mature LDSV Arf1p Sec3p Sec5p Sec6p Sec8p Sec10p Sec15p Exo70p Exo84p Sec4p Chc1p Clc1p, no gene assigned.
- KLMA_10009_folding [cell envelope] → r 1415 9 fwd complex [cytoplasm]. r_1415_9_fwd_complex_formation, no gene assigned.
- KLMA_10009_folding [cell envelope] → r 1415 9 rvs complex [cytoplasm]. r_1415_9_rvs_complex_formation, no gene assigned.
- KLMA_10009_folding [cell envelope] → r 1425 6 fwd complex [cytoplasm]. r_1425_6_fwd_complex_formation, no gene assigned.
- KLMA_10009_folding [cell envelope] → r 1425 6 rvs complex [cytoplasm]. r_1425_6_rvs_complex_formation, no gene assigned.
- KLMA_10009_folding [cell envelope] → r 1435 9 fwd complex [cytoplasm]. r_1435_9_fwd_complex_formation, no gene assigned.
- KLMA_10009_folding [cell envelope] → r 1435 9 rvs complex [cytoplasm]. r_1435_9_rvs_complex_formation, no gene assigned.
- KLMA_10009_folding [cell envelope] → r 1436 9 fwd complex [cytoplasm]. r_1436_9_fwd_complex_formation, no gene assigned.
- KLMA_10009_folding [cell envelope] → r 1436 9 rvs complex [cytoplasm]. r_1436_9_rvs_complex_formation, no gene assigned.
- KLMA_10009_folding [cell envelope] → r 1441 9 fwd complex [cytoplasm]. r_1441_9_fwd_complex_formation, no gene assigned.
- KLMA_10009_folding [cell envelope] → r 1441 9 rvs complex [cytoplasm]. r_1441_9_rvs_complex_formation, no gene assigned.
- KLMA_10009_folding [cell envelope] → r 1452 6 fwd complex [cytoplasm]. r_1452_6_fwd_complex_formation, no gene assigned.
- KLMA_10009_folding [cell envelope] → r 1452 6 rvs complex [cytoplasm]. r_1452_6_rvs_complex_formation, no gene assigned.
- KLMA_10009_folding [cell envelope] → r 1453 9 fwd complex [cytoplasm]. r_1453_9_fwd_complex_formation, no gene assigned.
- KLMA_10009_folding [cell envelope] → r 1453 9 rvs complex [cytoplasm]. r_1453_9_rvs_complex_formation, no gene assigned.
- KLMA_10009_folding [cell envelope] → r 1455 5 fwd complex [cytoplasm]. r_1455_5_fwd_complex_formation, no gene assigned.
- KLMA_10009_folding [cell envelope] → r 1455 5 rvs complex [cytoplasm]. r_1455_5_rvs_complex_formation, no gene assigned.
- KLMA_10009_folding [cell envelope] → r 1457 5 fwd complex [cytoplasm]. r_1457_5_fwd_complex_formation, no gene assigned.
- KLMA_10009_folding [cell envelope] → r 1457 5 rvs complex [cytoplasm]. r_1457_5_rvs_complex_formation, no gene assigned.
- KLMA_10009_folding [cell envelope] → r 1458 9 fwd complex [cytoplasm]. r_1458_9_fwd_complex_formation, no gene assigned.
- KLMA_10009_folding [cell envelope] → r 1458 9 rvs complex [cytoplasm]. r_1458_9_rvs_complex_formation, no gene assigned.
- KLMA_10009_folding [cell envelope] → r 1459 9 fwd complex [cytoplasm]. r_1459_9_fwd_complex_formation, no gene assigned.
- KLMA_10009_folding [cell envelope] → r 1459 9 rvs complex [cytoplasm]. r_1459_9_rvs_complex_formation, no gene assigned.
- KLMA_10009_folding [cell envelope] → r 1460 10 fwd complex [cytoplasm]. r_1460_10_fwd_complex_formation, no gene assigned.
- KLMA_10009_folding [cell envelope] → r 1460 10 rvs complex [cytoplasm]. r_1460_10_rvs_complex_formation, no gene assigned.
- KLMA_10009_folding [cell envelope] → r 1464 10 fwd complex [cytoplasm]. r_1464_10_fwd_complex_formation, no gene assigned.
- KLMA_10009_folding [cell envelope] → r 1464 10 rvs complex [cytoplasm]. r_1464_10_rvs_complex_formation, no gene assigned.
- KLMA_10009_folding [cell envelope] → r 1465 9 fwd complex [cytoplasm]. r_1465_9_fwd_complex_formation, no gene assigned.
- KLMA_10009_folding [cell envelope] → r 1465 9 rvs complex [cytoplasm]. r_1465_9_rvs_complex_formation, no gene assigned.
- KLMA_10009_folding [cell envelope] → r 1467 6 fwd complex [cytoplasm]. r_1467_6_fwd_complex_formation, no gene assigned.
- KLMA_10009_folding [cell envelope] → r 1467 6 rvs complex [cytoplasm]. r_1467_6_rvs_complex_formation, no gene assigned.
- KLMA_10009_folding [cell envelope] → r 1468 9 fwd complex [cytoplasm]. r_1468_9_fwd_complex_formation, no gene assigned.
- KLMA_10009_folding [cell envelope] → r 1468 9 rvs complex [cytoplasm]. r_1468_9_rvs_complex_formation, no gene assigned.
- KLMA_10009_folding [cell envelope] → r 1469 9 fwd complex [cytoplasm]. r_1469_9_fwd_complex_formation, no gene assigned.
- KLMA_10009_folding [cell envelope] → r 1469 9 rvs complex [cytoplasm]. r_1469_9_rvs_complex_formation, no gene assigned.
- KLMA_10009_folding [cell envelope] → r 1471 9 fwd complex [cytoplasm]. r_1471_9_fwd_complex_formation, no gene assigned.
- KLMA_10009_folding [cell envelope] → r 1471 9 rvs complex [cytoplasm]. r_1471_9_rvs_complex_formation, no gene assigned.
- KLMA_10009_folding [cell envelope] → r 1472 9 fwd complex [cytoplasm]. r_1472_9_fwd_complex_formation, no gene assigned.
- KLMA_10009_folding [cell envelope] → r 1472 9 rvs complex [cytoplasm]. r_1472_9_rvs_complex_formation, no gene assigned.
- KLMA_10009_folding [cell envelope] → r 1473 9 fwd complex [cytoplasm]. r_1473_9_fwd_complex_formation, no gene assigned.
- KLMA_10009_folding [cell envelope] → r 1473 9 rvs complex [cytoplasm]. r_1473_9_rvs_complex_formation, no gene assigned.
- KLMA_10009_folding [cell envelope] → r 1474 9 fwd complex [cytoplasm]. r_1474_9_fwd_complex_formation, no gene assigned.
- KLMA_10009_folding [cell envelope] → r 1474 9 rvs complex [cytoplasm]. r_1474_9_rvs_complex_formation, no gene assigned.
- KLMA_10009_folding [cell envelope] → r 1475 9 fwd complex [cytoplasm]. r_1475_9_fwd_complex_formation, no gene assigned.
- KLMA_10009_folding [cell envelope] → r 1475 9 rvs complex [cytoplasm]. r_1475_9_rvs_complex_formation, no gene assigned.
- KLMA_10009_folding [cell envelope] → r 1478 9 fwd complex [cytoplasm]. r_1478_9_fwd_complex_formation, no gene assigned.
- KLMA_10009_folding [cell envelope] → r 1478 9 rvs complex [cytoplasm]. r_1478_9_rvs_complex_formation, no gene assigned.
- KLMA_10009_folding [cell envelope] → r 1479 9 fwd complex [cytoplasm]. r_1479_9_fwd_complex_formation, no gene assigned.
- KLMA_10009_folding [cell envelope] → r 1479 9 rvs complex [cytoplasm]. r_1479_9_rvs_complex_formation, no gene assigned.
- KLMA_10009_folding [cell envelope] → r 1489 9 complex [cytoplasm]. r_1489_9_complex_formation, no gene assigned.
- KLMA_10009_folding [cell envelope] → r 1490 11 fwd complex [cytoplasm]. r_1490_11_fwd_complex_formation, no gene assigned.
- 15 ATP [cytoplasm] + 15 H2O [cytoplasm] + KLMA 10010 translocate 3 [cytoplasm] → 15 H+ [cytoplasm] + 15 ADP [cytoplasm] + 15 phosphate [cytoplasm] + KLMA_10010 [endoplasmic reticulum]. KLMA_10010_Post_translation_PSTA_sec_BIP_NEFS_complex, no gene assigned.
- 8 Ubiquitin for Transfer [cytoplasm] + KLMA_10010_misf_G5 [endoplasmic reticulum] → 8 Ubiquitin [cytoplasm] + KLMA 10010 misf G6 [cytoplasm]. KLMA_10010_Survaliancecplx formation of misfoled protein_Yos9p_Hrd1p_Hrd3p, no gene assigned.
- H2O [cytoplasm] + GTP [cytoplasm] + KLMA 10010 mature[Golgi] [Golgi] → H+ [cytoplasm] + phosphate [cytoplasm] + GDP [cytoplasm] + KLMA_10010_folding [cell envelope]. KLMA 10010 mature LDSV Arf1p Sec3p Sec5p Sec6p Sec8p Sec10p Sec15p Exo70p Exo84p Sec4p Chc1p Clc1p, no gene assigned.
- KLMA_10010_folding [cell envelope] → r 1414 3 fwd complex [cytoplasm]. r_1414_3_fwd_complex_formation, no gene assigned.
- KLMA_10010_folding [cell envelope] → r 1414 3 rvs complex [cytoplasm]. r_1414_3_rvs_complex_formation, no gene assigned.
- KLMA_10010_folding [cell envelope] → r 1415 4 fwd complex [cytoplasm]. r_1415_4_fwd_complex_formation, no gene assigned.
- KLMA_10010_folding [cell envelope] → r 1415 4 rvs complex [cytoplasm]. r_1415_4_rvs_complex_formation, no gene assigned.
- KLMA_10010_folding [cell envelope] → r 1435 4 fwd complex [cytoplasm]. r_1435_4_fwd_complex_formation, no gene assigned.
- KLMA_10010_folding [cell envelope] → r 1435 4 rvs complex [cytoplasm]. r_1435_4_rvs_complex_formation, no gene assigned.
- KLMA_10010_folding [cell envelope] → r 1436 4 fwd complex [cytoplasm]. r_1436_4_fwd_complex_formation, no gene assigned.
- KLMA_10010_folding [cell envelope] → r 1436 4 rvs complex [cytoplasm]. r_1436_4_rvs_complex_formation, no gene assigned.
- KLMA_10010_folding [cell envelope] → r 1441 4 fwd complex [cytoplasm]. r_1441_4_fwd_complex_formation, no gene assigned.
- KLMA_10010_folding [cell envelope] → r 1441 4 rvs complex [cytoplasm]. r_1441_4_rvs_complex_formation, no gene assigned.
- KLMA_10010_folding [cell envelope] → r 1447 3 fwd complex [cytoplasm]. r_1447_3_fwd_complex_formation, no gene assigned.
- KLMA_10010_folding [cell envelope] → r 1447 3 rvs complex [cytoplasm]. r_1447_3_rvs_complex_formation, no gene assigned.
- KLMA_10010_folding [cell envelope] → r 1459 4 fwd complex [cytoplasm]. r_1459_4_fwd_complex_formation, no gene assigned.
- KLMA_10010_folding [cell envelope] → r 1459 4 rvs complex [cytoplasm]. r_1459_4_rvs_complex_formation, no gene assigned.
- KLMA_10010_folding [cell envelope] → r 1460 5 fwd complex [cytoplasm]. r_1460_5_fwd_complex_formation, no gene assigned.
- KLMA_10010_folding [cell envelope] → r 1460 5 rvs complex [cytoplasm]. r_1460_5_rvs_complex_formation, no gene assigned.
- KLMA_10010_folding [cell envelope] → r 1471 4 fwd complex [cytoplasm]. r_1471_4_fwd_complex_formation, no gene assigned.
- KLMA_10010_folding [cell envelope] → r 1471 4 rvs complex [cytoplasm]. r_1471_4_rvs_complex_formation, no gene assigned.
- KLMA_10010_folding [cell envelope] → r 1472 4 fwd complex [cytoplasm]. r_1472_4_fwd_complex_formation, no gene assigned.
- KLMA_10010_folding [cell envelope] → r 1472 4 rvs complex [cytoplasm]. r_1472_4_rvs_complex_formation, no gene assigned.
- KLMA_10010_folding [cell envelope] → r 1479 4 fwd complex [cytoplasm]. r_1479_4_fwd_complex_formation, no gene assigned.
- KLMA_10010_folding [cell envelope] → r 1479 4 rvs complex [cytoplasm]. r_1479_4_rvs_complex_formation, no gene assigned.
- KLMA_10010_folding [cell envelope] → r 1489 4 complex [cytoplasm]. r_1489_4_complex_formation, no gene assigned.
- KLMA_10010_folding [cell envelope] → r 1490 5 fwd complex [cytoplasm]. r_1490_5_fwd_complex_formation, no gene assigned.
- KLMA_10010_folding [cell envelope] → r 1490 5 rvs complex [cytoplasm]. r_1490_5_rvs_complex_formation, no gene assigned.
- KLMA_10010_folding [cell envelope] → r 1492 3 fwd complex [cytoplasm]. r_1492_3_fwd_complex_formation, no gene assigned.
- KLMA_10010_folding [cell envelope] → r 1492 3 rvs complex [cytoplasm]. r_1492_3_rvs_complex_formation, no gene assigned.
- KLMA_10010_folding [cell envelope] → r 1493 4 fwd complex [cytoplasm]. r_1493_4_fwd_complex_formation, no gene assigned.